GCA_010120595.1 (dienerlab/2026_strain_course): uracil degradation I (reductive)
Organism: an organism or community that the file does not name
5 reactions and 1 gene.

reaction | equation | compartment | EC | gene rule | PMID
N-Carbamoyl-beta-alanine amidohydrolase | H2O + 2 H+ + 3-Ureidopropanoate -> CO2 + NH3 + beta-Alanine | cytosol | 3.5.1.6 | CP038020_1_942 | -
3-Ureidoisobutyrate amidohydrolase | H2O + 2 H+ + 3-Ureidoisobutyrate -> CO2 + NH3 + 3-Aminoisobutanoate | cytosol | 3.5.1.6 | CP038020_1_942 | -
alpha-fluoro-beta-ureidopropionic acid amidohydrolase | H2O + 2 H+ + 2-Fluoro-3-ureidopropionic acid -> CO2 + NH3 + alpha-Fluoro-beta-alanine | cytosol | 3.5.1.6 | CP038020_1_942 | -
3-Ureidoisobutyrate amidohydrolase | H2O + 2 H+ + 3-Ureidoisobutyrate -> CO2 + NH3 + D-3-Amino-isobutanoate | cytosol | 3.5.1.6 | CP038020_1_942 | -
3-Ureidoisobutyrate amidohydrolase | H2O + 2 H+ + 3-Ureidoisobutyrate -> CO2 + NH3 + L-3-Amino-isobutyrate | cytosol | 3.5.1.6 | CP038020_1_942 | -